Alcanivorax-pacificus (paromita98/RECONSTRUCTION-OF-GENOME-SCALE-METABOLIC-MODEL): L-phenylalanine degradation II (anaerobic)
Organism: Isoalcanivorax pacificus
6 reactions and 5 genes.

1. L-Tryptophan:2-oxoglutarate aminotransferase (rxn00483_c0), EC 2.6.1.1, 2.6.1.57, 2.6.1.27
   2-Oxoglutarate + L-Tryptophan ⇌ L-Glutamate + Indolepyruvate  (cytosol)
   Genes: NZ_CP004387_1_2312459_2313628 or NZ_CP004387_1_766804_765707
   KEGG R00684; MetaNetX MNXR104947

2. L-Phenylalanine:2-oxoglutarate aminotransferase (rxn00493_c0), EC 2.6.1.1, 2.6.1.57, 2.6.1.27
   2-Oxoglutarate + L-Phenylalanine ⇌ L-Glutamate + Phenylpyruvate  (cytosol)
   Genes: NZ_CP004387_1_2312459_2313628 or NZ_CP004387_1_766804_765707
   MetaNetX MNXR102631

3. 5-Hydroxy-L-tryptophan:2-oxoglutarate aminotransferase (rxn01947_c0), EC 2.6.1.1, 2.6.1.57, 2.6.1.27
   2-Oxoglutarate + 5-Hydroxy-L-tryptophan ⇌ L-Glutamate + 5-Hydroxyindolepyruvate  (cytosol)
   Genes: NZ_CP004387_1_2312459_2313628 or NZ_CP004387_1_766804_765707
   MetaNetX MNXR107675

4. phenylpyruvate carboxy-lyase (phenylacetaldehyde-forming) (rxn01003_c0), EC 4.1.1.43
   H+ + Phenylpyruvate → CO2 + alpha-Tolualdehyde  (cytosol)
   MetaNetX MNXR103152

5. Phenylacetaldehyde:NAD+ oxidoreductase (rxn01840_c0), EC 1.2.1.5
   H2O + NAD + alpha-Tolualdehyde ⇌ H+ + NADH + PACT  (cytosol)
   Genes: NZ_CP004387_1_1556280_1557737 or NZ_CP004387_1_1605592_1607118 or NZ_CP004387_1_773321_771885
   KEGG R02536; MetaNetX MNXR95743

6. 3-(indol-3-yl)pyruvate carboxy-lyase [(2-indol-3-yl)acetaldehyde-forming] (rxn01450_c0), EC 4.1.1.43
   H+ + Indolepyruvate → CO2 + Indoleacetaldehyde  (cytosol)
   KEGG R01974; MetaNetX MNXR100837